SRR9220658.asm1 (Gibbons-Lab/2021_microbiome_course_data): Methylglyoxal Metabolism
Organism: an organism or community that the file does not name
8 reactions and 17 genes.
The model file names no subsystems; reactions are grouped by the subsystem or pathway that their identifiers have in BiGG, VMH, KEGG or MetaCyc, so a group may be only a fragment of its pathway.

1. Aminoacetone:oxygen oxidoreductase(deaminating)(flavin-containing), EC 1.4.3.21, 1.4.3.4, 1.4.3.6
   Aminoacetone + H2O + O2 → Hydrogen peroxide + Methylglyoxal + Ammonium  (cytosol)

2. Aldose reductase (methylglyoxal), EC 1.1.1.-
   H+ + Methylglyoxal + NADPH → Acetol cytosol + NADP+  (cytosol)
   Genes: k141_123_7 or k141_125_28 or k141_137_5 or k141_145_166 or k141_167_11 or k141_168_120 or k141_169_16 or k141_191_5 or k141_93_169 or k141_93_8

3. Glyoxalase III, EC 4.2.1.130
   H2O + Methylglyoxal → H+ + D-Lactate  (cytosol)
   Genes: k141_93_351

4. D-Lactaldehyde:NAD+ 1-oxidoreductase, EC 1.1.1.78, 1.1.1.79
   H+ + Methylglyoxal + NADH → D-Lactaldehyde + NAD+  (cytosol)
   Genes: k141_123_7 or k141_145_166 or k141_167_116

5. Lacaldehyde reductase (R-propane-1,2-diol forming), EC 1.1.1.77
   H+ + D-Lactaldehyde + NADH ⇌ (R)-Propane-1,2-diol + NAD+  (cytosol)
   Genes: k141_123_7 or k141_145_199

6. Lactoylglutathione lyase, EC 4.4.1.5
   Reduced glutathione + Methylglyoxal → (R)-S-Lactoylglutathione  (cytosol)
   Genes: k141_168_349 or k141_93_351 or k141_93_41

7. Hydroxyacylglutathione hydrolase, EC 3.1.2.6
   H2O + (R)-S-Lactoylglutathione → Reduced glutathione + H+ + D-Lactate  (cytosol)
   Genes: k141_125_23 or k141_93_351

8. Methylglyoxal synthase, EC 4.2.3.3
   Dihydroxyacetone phosphate → Methylglyoxal + Phosphate  (cytosol)
   Genes: k141_161_104 (can also be spontaneous)

Genes: k141_123_7, k141_125_28, k141_137_5, k141_145_166, k141_167_11, k141_168_120, k141_169_16, k141_191_5, k141_93_169, k141_93_8, k141_125_23, k141_93_351, k141_167_116, k141_145_199, k141_168_349, k141_93_41, k141_161_104